Phenylalanine, tyrosine and tryptophan biosynthesis in an organism or community that the file does not name
Subsystem of Bacteroides_34 (cgj-tang/MAMBO_MCMC_run), a genome-scale metabolic model of an organism or community that the file does not name. It holds 18 reactions and 16 genes.
The model file names no subsystems; reactions are grouped by the subsystem or pathway that their identifiers have in BiGG, VMH, KEGG or MetaCyc, so a group may be only a fragment of its pathway.

1. Phosphoenolpyruvate:D-erythrose-4-phosphate (rxn01332_c0), EC 2.5.1.54, 4.1.2.15
   H2O + Phosphoenolpyruvate + D-Erythrose4-phosphate -> Phosphate + H+ + DAHP  (cytosol_0)
   Genes: (kb|g.2291.peg.3516) and unknown genes

2. 2-Dehydro-3-deoxy-D-arabino-heptonate 7-phosphate phosphate-lyase (rxn02212_c0), EC 4.2.3.4
   DAHP -> Phosphate + H+ + 5-Dehydroquinate  (cytosol_0)
   Genes: kb|g.2291.peg.3359

3. 3-Dehydroquinate hydro-lyase (rxn02213_c0), EC 4.2.1.10
   5-Dehydroquinate -> H2O + 3-Dehydroshikimate  (cytosol_0)
   Genes: kb|g.2291.peg.1990

4. Shikimate:NADP+ 5-oxidoreductase (rxn01740_c0), EC 1.1.1.25, 1.1.1.282
   NADP + Shikimate <-> NADPH + H+ + 3-Dehydroshikimate  (cytosol_0)
   Genes: kb|g.2291.peg.477

5. L-Aspartate:2-oxoglutarate aminotransferase (rxn01270_c0), EC 2.6.1.57, 2.6.1.78
   Oxaloacetate + Pretyrosine <-> L-Aspartate + Prephenate  (cytosol_0)
   Genes: kb|g.2291.peg.3644

6. Prephenate hydro-lyase (decarboxylating) (rxn01000_c0), EC 4.2.1.51, 4.2.1.91
   H+ + Prephenate -> H2O + CO2 + Phenylpyruvate  (cytosol_0)
   Genes: kb|g.2291.peg.3384

7. Prephenate:NADP+ oxidoreductase(decarboxylating) (rxn01269_c0), EC 1.3.1.13
   NADP + Prephenate -> NADPH + CO2 + p-hydroxyphenylpyruvate  (cytosol_0)
   Genes: kb|g.2291.peg.3093

8. Prephenate:NAD+ oxidoreductase(decarboxylating) (rxn01268_c0), EC 1.3.1.12
   NAD + Prephenate -> NADH + CO2 + p-hydroxyphenylpyruvate  (cytosol_0)
   Genes: kb|g.2291.peg.3093

9. ATP:shikimate 3-phosphotransferase (rxn01739_c0), EC 2.7.1.71
   ATP + Shikimate <-> ADP + 3-phosphoshikimate  (cytosol_0)
   Genes: kb|g.2291.peg.2288

10. Phosphoenolpyruvate:3-phosphoshikimate (rxn02476_c0), EC 2.5.1.19
   Phosphoenolpyruvate + 3-phosphoshikimate -> Phosphate + H+ + 5-O--1-Carboxyvinyl-3-phosphoshikimate  (cytosol_0)
   Genes: unknown gene

11. 5-O-(1-Carboxyvinyl)-3-phosphoshikimate phosphate-lyase (rxn01255_c0), EC 4.2.3.5
   5-O--1-Carboxyvinyl-3-phosphoshikimate -> Phosphate + H+ + Chorismate  (cytosol_0)
   Genes: kb|g.2291.peg.553

12. Chorismate pyruvate-lyase (amino-accepting) (rxn00726_c0), EC 4.1.3.27
   NH3 + Chorismate -> H2O + Pyruvate + H+ + Anthranilate  (cytosol_0)
   Genes: (kb|g.2291.peg.435) and (kb|g.2291.peg.50)

13. N-(5-Phospho-D-ribosyl)anthranilate:pyrophosphate (rxn00791_c0), EC 2.4.2.18
   Anthranilate + PRPP -> PPi + N-5-phosphoribosyl-anthranilate  (cytosol_0)
   Genes: kb|g.2291.peg.147

14. N-(5-Phospho-beta-D-ribosyl)anthranilate ketol-isomerase (rxn02508_c0), EC 5.3.1.24
   N-5-phosphoribosyl-anthranilate <-> 1-(2-carboxyphenylamino)-1-deoxyribulose 5-phosphate  (cytosol_0)
   Genes: kb|g.2291.peg.759

15. 1-(2-Carboxyphenylamino)-1-deoxy-D-ribulose-5-phosphate (rxn02507_c0), EC 4.1.1.48
   H+ + 1-(2-carboxyphenylamino)-1-deoxyribulose 5-phosphate -> H2O + CO2 + Indoleglycerol phosphate  (cytosol_0)
   Genes: kb|g.2291.peg.173

16. (1S,2R)-1-C-(indol-3-yl)glycerol 3-phosphate (rxn01682_c0), EC 4.1.2.8, 4.2.1.20
   Indoleglycerol phosphate <-> Glyceraldehyde3-phosphate + indol  (cytosol_0)
   Genes: (kb|g.2291.peg.898) and (kb|g.2291.peg.722)

17. L-Serine hydro-lyase (adding indoleglycerol-phosphate) (rxn00474_c0), EC 4.2.1.122, 4.2.1.20
   L-Serine + indol -> H2O + L-Tryptophan  (cytosol_0)
   Genes: (kb|g.2291.peg.898) and (kb|g.2291.peg.722)

18. Chorismate pyruvate-lyase (amino-accepting) (rxn00727_c0), EC 4.1.3.27
   L-Glutamine + Chorismate -> Pyruvate + L-Glutamate + H+ + Anthranilate  (cytosol_0)
   Genes: (kb|g.2291.peg.435) and (kb|g.2291.peg.50)

Genes: kb|g.2291.peg.3359, kb|g.2291.peg.3516, kb|g.2291.peg.898, kb|g.2291.peg.722, kb|g.2291.peg.173, kb|g.2291.peg.1990, kb|g.2291.peg.3644, kb|g.2291.peg.3384, kb|g.2291.peg.435, kb|g.2291.peg.50, kb|g.2291.peg.553, kb|g.2291.peg.3093, kb|g.2291.peg.2288, kb|g.2291.peg.759, kb|g.2291.peg.477, kb|g.2291.peg.147